SRR9222316.asm1 (Gibbons-Lab/2021_microbiome_course_data): Transport, extracellular
Organism: an organism or community that the file does not name
45 reactions and 34 genes.
The model file names no subsystems; reactions are grouped by the subsystem or pathway that their identifiers have in BiGG, VMH, KEGG or MetaCyc, so a group may be only a fragment of its pathway.

reaction | equation | compartment | EC | gene rule | PMID
Assumed Passive Diffusion into Extracellular Space | (R)-Propane-1,2-diol [cytosol] <-> (R)-Propane-1,2-diol [extracellular space] | several | - | - | -
L arabinitol transport via passive diffusion | L Arabinitol [extracellular space] <-> L Arabinitol [cytosol] | several | - | - | -
4 aminobutyrate reversible transport in via proton symport | 4-Aminobutanoate [extracellular space] + H+ [extracellular space] -> 4-Aminobutanoate [cytosol] + H+ [cytosol] | several | - | k141_18_27 | -
Acetaldehyde reversible transport | Acetaldehyde [extracellular space] <-> Acetaldehyde [cytosol] | several | - | none (spontaneous) | -
N-acetyl-D-mannosamine transport via PTS | N-Acetyl-D-mannosamine [extracellular space] + Phosphoenolpyruvate [cytosol] -> N-Acetyl-D-mannosamine 6-phosphate [cytosol] + Pyruvate [cytosol] | several | - | k141_57_49 or (k141_44_78 and k141_44_79) | -
L alanine reversible transport via proton symport | L-Alanine [extracellular space] + H+ [extracellular space] -> L-Alanine [cytosol] + H+ [cytosol] | several | - | k141_72_21 or k141_76_170 | -
Alanine-Sodium symporter | L-Alanine [extracellular space] + Sodium [extracellular space] -> L-Alanine [cytosol] + Sodium [cytosol] | several | - | k141_65_66 or k141_72_21 or k141_76_170 | -
L arganine reversible transport via proton symport | L-Arginine [extracellular space] + H+ [extracellular space] -> L-Arginine [cytosol] + H+ [cytosol] | several | - | k141_18_27 or k141_65_66 | -
ARGtiDF | L-Arginine [extracellular space] <-> L-Arginine [cytosol] | several | - | k141_65_66 | -
Biotin uptake | Biotin [extracellular space] + H+ [extracellular space] -> Biotin [cytosol] + H+ [cytosol] | several | - | k141_44_13 | -
Benzoate transport (diffusion) | Benzoate [extracellular space] <-> Benzoate [cytosol] | several | - | none (spontaneous) | -
CAATPS | ATP [cytosol] + 2 Calcium [cytosol] + H2O [cytosol] -> ADP [cytosol] + 2 Calcium [extracellular space] + H+ [extracellular space] + Phosphate [cytosol] | several | - | k141_26_39 or k141_76_32 | -
Choline transport via proton symport | Choline [extracellular space] + H+ [extracellular space] -> Choline [cytosol] + H+ [cytosol] | several | - | k141_72_44 | -
CO2 transporter via diffusion | CO2 [extracellular space] <-> CO2 [cytosol] | several | - | none (spontaneous) | -
Deoxyribose transport via ABC system | ATP [cytosol] + Deoxyribose [extracellular space] + H2O [cytosol] -> ADP [cytosol] + Deoxyribose [cytosol] + H+ [cytosol] + Phosphate [cytosol] | several | - | k141_57_206 and k141_76_51 | -
Ethanolamine transport via diffusion  extracellular | Ethanolamine [extracellular space] <-> Ethanolamine [cytosol] | several | - | - | -
Iron  II  transport | Fe2+ [extracellular space] -> Fe2+ [cytosol] | several | - | k141_13_38 or k141_71_11 or k141_71_12 or k141_76_219 | -
Formate transport via diffusion | Formate [cytosol] -> Formate [extracellular space] | several | - | k141_74_40 | -
Fructose transport via PEP:Pyr PTS (f6p generating) | D-Fructose [extracellular space] + Phosphoenolpyruvate [cytosol] -> D-Fructose 6-phosphate [cytosol] + Pyruvate [cytosol] | several | - | k141_57_174 or k141_67_26 or (k141_57_174 and k141_57_176) or (k141_57_175 and k141_57_178) or (k141_57_178 and k141_57_179) | -
Fumarate transport via proton symport (2 H) | Fumarate [extracellular space] + 2 H+ [extracellular space] -> Fumarate [cytosol] + 2 H+ [cytosol] | several | - | k141_57_156 | -
Glyceraldehyde facilitated diffusion | D-Glyceraldehyde [extracellular space] <-> D-Glyceraldehyde [cytosol] | several | - | k141_19_24 | -
Glycerol transport via channel | Glycerol [cytosol] <-> Glycerol [extracellular space] | several | - | k141_19_24 | -
Glycine reversible transport via proton symport | Glycine [extracellular space] + H+ [extracellular space] -> Glycine [cytosol] + H+ [cytosol] | several | - | k141_72_21 or k141_76_170 | -
Glycine transport via sodium symport | Glycine [extracellular space] + Sodium [extracellular space] -> Glycine [cytosol] + Sodium [cytosol] | several | - | k141_76_170 | -
Guanine reversible transport via proton symport | Guanine [extracellular space] + H+ [extracellular space] -> Guanine [cytosol] + H+ [cytosol] | several | - | k141_57_183 | -
H2O transport via diffusion | H2O [extracellular space] <-> H2O [cytosol] | several | - | k141_19_24 (can also be spontaneous) | -
Hypoxanthine reversible transport via proton symport | H+ [extracellular space] + Hypoxanthine [extracellular space] -> H+ [cytosol] + Hypoxanthine [cytosol] | several | - | k141_57_183 | -
Potassium reversible transport  via proton symport | H+ [extracellular space] + Potassium [extracellular space] -> H+ [cytosol] + Potassium [cytosol] | several | - | k141_57_162 | -
Lactose transport via proton symport | H+ [extracellular space] + Lactose [extracellular space] -> H+ [cytosol] + Lactose [cytosol] | several | - | - | -
L lysine reversible transport via proton symport | H+ [extracellular space] + L-Lysine [extracellular space] -> H+ [cytosol] + L-Lysine [cytosol] | several | - | k141_18_27 | -
LYStiDF | L-Lysine [extracellular space] <-> L-Lysine [cytosol] | several | - | k141_18_27 or k141_65_66 | -
Maltotetraose transport via ABC system | ATP [cytosol] + H2O [cytosol] + Maltotetraose [extracellular space] -> ADP [cytosol] + H+ [cytosol] + Maltotetraose [cytosol] + Phosphate [cytosol] | several | 3.6.3 | k141_76_201 | -
Malate transport via proton symport (2 H) | 2 H+ [extracellular space] + L-Malate [extracellular space] -> 2 H+ [cytosol] + L-Malate [cytosol] | several | - | k141_57_156 | -
Sodium proton antiporter  HNA is 11 | H+ [extracellular space] + Sodium [cytosol] -> H+ [cytosol] + Sodium [extracellular space] | several | - | k141_19_1 | -
Ammonia reversible transport | Ammonium [extracellular space] <-> Ammonium [cytosol] | several | - | k141_19_24 or k141_72_8 | -
NMN permease | NMN [extracellular space] -> NMN [cytosol] | several | - | - | -
Octadecenoate  n C181  transport in via uniport | Octadecenoate (n-C18:1) [extracellular space] <-> Octadecenoate (n-C18:1) [cytosol] | several | - | - | -
Ornithine transport via diffusion | Ornithine [extracellular space] <-> Ornithine [cytosol] | several | - | k141_65_66 | -
Orntithine reversible transport in via proton symport | H+ [extracellular space] + Ornithine [extracellular space] -> H+ [cytosol] + Ornithine [cytosol] | several | - | k141_18_27 | -
Heme transport | Protoheme [extracellular space] <-> Protoheme [cytosol] | several | - | - | -
L proline reversible transport via proton symport | H+ [extracellular space] + L-Proline [extracellular space] -> H+ [cytosol] + L-Proline [cytosol] | several | - | k141_72_21 | -
Spermidine transport in via proton antiport | H+ [extracellular space] + Spermidine [cytosol] -> H+ [cytosol] + Spermidine [extracellular space] | several | - | - | -
Uracil transport via facilated diffusion | Uracil [extracellular space] <-> Uracil [cytosol] | several | - | k141_72_33 | -
Urea transport via facilitate diffusion | Urea [extracellular space] <-> Urea [cytosol] | several | - | k141_19_24 or k141_57_140 | -
D xylose reversible transport | D-Xylose [extracellular space] <-> D-Xylose [cytosol] | several | - | k141_57_178 or k141_65_101 | -

Genes: k141_18_27, k141_57_49, k141_44_78, k141_44_79, k141_72_21, k141_76_170, k141_65_66, k141_44_13, k141_26_39, k141_76_32, k141_72_44, k141_57_206, k141_76_51, k141_13_38, k141_71_11, k141_71_12, k141_76_219, k141_74_40, k141_57_174, k141_67_26, k141_57_176, k141_57_175, k141_57_178, k141_57_179, k141_57_156, k141_19_24, k141_57_183, k141_57_162, k141_76_201, k141_19_1, k141_72_8, k141_72_33, k141_57_140, k141_65_101